NT5032 (franciscozorrilla/melanie_screen_GEMs), a genome-scale metabolic model of an organism or community that the file does not name: subsystems with one or two reactions
The model file names no subsystems; reactions are grouped by the subsystem or pathway that their identifiers have in BiGG, VMH, KEGG or MetaCyc, so a group may be only a fragment of its pathway.

1. 3 Hydroxyacyl ACPCoA Transacylase
   (R)-3-Hydroxytetradecanoyl-[acyl-carrier protein] + CoA <=> Acyl carrier protein + (R)-3-hydroxytetradecanoyl-coa  (cytosol)
2. 3R  3 Hydroxyacyl CoANADP oxidoreductase, EC 1.1.1.36
   3-Oxotetradecanoyl-CoA + H+ + NADPH <=> NADP+ + (R)-3-hydroxytetradecanoyl-coa  (cytosol)
Subsystem: PHAs Metabolism

1. 3-oxoadipyl-CoA thiolase, EC 2.3.1.174
   CoA + 3-Oxoadipyl-CoA => Acetyl-CoA + Succinyl-CoA  (cytosol)
   Genes: NZ_CP075979_1_2381
Subsystem: Benzoate degradation

1. Alpha-N-arabinofuranosidase
   2 H2O + Alpha-L-Arabinan (3 subunits) => 3 L-Arabinose  (extracellular space)
   Genes: NZ_CP075979_1_472
Subsystem: Pentose and glucuronate interconversions

1. Acyl-CoA dehydrogenase (butanoyl-CoA), EC 1.3.99.2
   Crotonoyl-CoA + H+ + NADH => Butanoyl-CoA + NAD+  (cytosol)
   Genes: NZ_CP075979_1_2482
2. Acyl-CoA dehydrogenase (hexanoyl-CoA), EC 1.3.1.44
   H+ + Trans-Hex-2-enoyl-CoA + NADH => Hexanoyl-CoA (n-C6:0CoA) + NAD+  (cytosol)
   Genes: NZ_CP075979_1_2482
Subsystem: Fatty Acid Degradation

1. [acyl-carrier-protein] phosphodiesterase, EC 3.1.4.14
   Acyl carrier protein + H2O => Apoprotein + H+ + Pantetheine 4'-phosphate  (cytosol)
   Genes: NZ_CP075979_1_812
Subsystem: Vitamins & Cofactor Biosynthesis

1. Acyl Carrier Protein Synthase, EC 3.6.1.-
   CoA + H2O => 2 H+ + Pantetheine 4'-phosphate + Adenosine 3',5'-bisphosphate  (cytosol)
   Genes: NZ_CP075979_1_899
Subsystem: Vitamins and Cofactor Biosynthesis

1. Phosphoribosylaminoimidazole carboxylase, EC 4.1.1.21
   5-amino-1-(5-phospho-D-ribosyl)imidazole + CO2 <=> 5-amino-1-(5-phospho-D-ribosyl)imidazole-4-carboxylate + H+  (cytosol)
   Genes: NZ_CP075979_1_692
Subsystem: IMP Biosynthesis

1. Alcohol dehydrogenase Propanal, EC 1.1.1.202
   H+ + NADH + Propanal <=> NAD+ + 1-Propanol  (cytosol)
   Genes: NZ_CP075979_1_546
2. Methylmalonate-semialdehyde dehydrogenase (propanol), EC 1.2.1.87
   CoA + NAD+ + Propanal <=> H+ + NADH + Propanoyl-CoA  (cytosol)
Subsystem: 1 2 Propanediol Catabolism

1. Starch hydrolysis by alpha-1,4-amylase and alpha-1,6 pullulanase
   499 H2O + Starch n=1200 repeat units (300 repeat units amylose, 900 repeat units amylopectin, corresponds to potatoe starch) => 100 D-Glucose + 100 Maltose + 300 Maltotriose  (extracellular space)
   Genes: NZ_CP075979_1_1029
2. Pullulane hydrolysis by alpha-1,6 pullulanase and ?
   399 H2O + Pullulan (n=1200 repeat units, alpha-1,4 and alph-1,6 bounds) => 400 Maltotriose  (extracellular space)
   Genes: NZ_CP075979_1_1029
Subsystem: Starch metabolism

1. B alanine pyruvate aminotransferase, EC 2.6.1.18
   Beta-Alanine + Pyruvate <=> L-Alanine + Malonate semialdehyde  (cytosol)
Subsystem: beta-Alanine metabolism

1. Arginine/ornithine antiporter
   Ornithine [cytosol] + L-Arginine [extracellular space] <=> L-Arginine [cytosol] + Ornithine [extracellular space]
   Genes: NZ_CP075979_1_196 or NZ_CP075979_1_406
Subsystem: ARG transport

1. Aspartate 4-decarboxylase, EC 4.1.1.12
   L-Aspartate + H+ => L-Alanine + CO2  (cytosol)
   Genes: NZ_CP075979_1_1186
2. Serine-pyruvate aminotransferase, EC 2.6.1.51
   Pyruvate + L-Serine <=> L-Alanine + Hydroxypyruvate  (cytosol)
   Genes: NZ_CP075979_1_865
Subsystem: Alanine, aspartate and glutamate metabolism

1. Betaine-aldehyde dehydrogenase, EC 1.2.1.8
   Betaine aldehyde + H2O + NADP+ => Glycine betaine + 2 H+ + NADPH  (cytosol)
2. CHOLINE-SULFATASE-RXN, EC 3.1.6.6
   H2O + Choline sulfate => Choline + H+ + Sulfate  (cytosol)
   Genes: NZ_CP075979_1_256
Subsystem: Alternate Carbon and Nitrogen source, Amines and Polyamines Metabolism

1. Celluase
   2 H2O + Cellulose (n=6 repeating units) => 3 Cellobiose  (cytosol)
Subsystem: Cellulose Metabolism

1. Choline dehydrogenase, EC 1.1.1.1
   Choline + NAD+ => Betaine aldehyde + H+ + NADH  (cytosol)
   Genes: NZ_CP075979_1_462
Subsystem: Other Amino Acid Metabolism

1. Choline dehydrogenase  FAD dependent, EC 1.1.99.1
   Choline + FAD => Betaine aldehyde + FADH2  (cytosol)
   Genes: NZ_CP075979_1_870
Subsystem: Other function

1. Cyanophycinase
   2 H2O + Cyanophycin (multi-Larginyl-poli [L--aspartic acid]) polimer (n+2) => L-Arginine + L-Aspartate + Cyanophycin (multi-Larginyl-poli [L--aspartic acid]) polimer (n)  (cytosol)
   Genes: NZ_CP075979_1_2400
2. Cyanophycin sinthetase
   L-Arginine + L-Aspartate + 2 ATP + Cyanophycin (multi-Larginyl-poli [L--aspartic acid]) polimer (n) => 2 ADP + 2 H+ + 2 Phosphate + Cyanophycin (multi-Larginyl-poli [L--aspartic acid]) polimer (n+2)  (cytosol)
   Genes: NZ_CP075979_1_2399
Subsystem: cyanophycin metabolism

1. Dihydroneopterin aldolase
   Dihydroneopterin => Glycolaldehyde + 2 Amino 4 hydroxy 6 hydroxymethyl 7 8 dihydropteridine  (cytosol)
   Genes: NZ_CP075979_1_1205
2. Dihydropteroate synthase
   4-Aminobenzoate + 2 Amino 4 hydroxy 6 hydroxymethyl 7 8 dihydropteridine => Dihydropteroate + H2O  (cytosol)
   Genes: NZ_CP075979_1_1204
Subsystem: Folate biosynthesis

1. Formate dehydrogenase, EC 1.2.1.2
   Formate + NAD+ => CO2 + NADH  (cytosol)
   Genes: NZ_CP075979_1_1710
Subsystem: Methane metabolism

1. FMNH2 dependent monooxygenase
   Reduced FMN + O2 + Taurine => Aminoacetaldehyde + FMN + H+ + H2O + Sulfite  (cytosol)
Subsystem: Sulfur metabolism

1. Flavodoxin reductase (NADPH)
   2 Flavodoxin semi oxidized + NADPH => 2 Flavodoxin reduced + H+ + NADP+  (cytosol)
Subsystem: Iron uptake and metabolism

1. Alpha-glucuronidase, de-branching xylan
   H2O + Xylan (4 backbone units, 1 glcur side chain) <=> D-Glucuronate + Xylotetraose  (cytosol)
2. Exo-xylosidase
   3 H2O + Xylotetraose <=> 4 D-Xylose  (cytosol)
   Genes: NZ_CP075979_1_180
Subsystem: Xylan Metabolism

1. 4-aminobutyrate/glutamate antiport
   4-Aminobutanoate [cytosol] + L-Glutamate [extracellular space] <=> L-Glutamate [cytosol] + 4-Aminobutanoate [extracellular space]
   Genes: NZ_CP075979_1_2247
Subsystem: Putative Transporters

1. Glycerate kinase, EC 2.7.1.31
   ATP + (R)-Glycerate => 3-Phospho-D-glycerate + ADP + H+  (cytosol)
   Genes: NZ_CP075979_1_873 or NZ_CP075979_1_874
Subsystem: Glyoxylate Metabolism

1. Glycolate oxidase, EC 1.1.3.15
   Glycolate + O2 => Glyoxylate + Hydrogen peroxide  (cytosol)
   Genes: NZ_CP075979_1_343
Subsystem: Glyoxylate and dicarboxylate metabolism

1. Glyoxalase I; Ni-dependent, EC 4.4.1.5
   (R)-S-Lactoylglutathione <=> Reduced glutathione + Methylglyoxal  (cytosol)
   Genes: NZ_CP075979_1_460
Subsystem: Calvin cycle/Pentose phosphate pathway

1. Glutathione peridoxase, EC 1.11.1.9
   2 Reduced glutathione + Hydrogen peroxide => Oxidized glutathione + 2 H2O  (cytosol)
   Genes: NZ_CP075979_1_1131 or NZ_CP075979_1_921
Subsystem: Glutathione metabolism

1. Hydroxylamine reductase, EC 1.7.99.1
   2 H+ + NADH + Hydroxylamine => H2O + NAD+ + Ammonium  (cytosol)
   Genes: NZ_CP075979_1_2764
2. NTRARz
   Nitrate + Reduced thioredoxin => H2O + Nitrite + Oxidized thioredoxin  (cytosol)
   Genes: NZ_CP075979_1_803
Subsystem: Nitrite metabolism

1. B-ketoacyl synthetase (palmitate, n-C16:0), EC 2.3.1.85
   Acetyl-CoA + 20 H+ + 7 Malonyl-CoA + 14 NADPH => 7 CO2 + 8 CoA + 6 H2O + Hexadecanoate (n-C16:0) + 14 NADP+  (cytosol)
   Genes: NZ_CP075979_1_1254 or (NZ_CP075979_1_1254 and NZ_CP075979_1_1257)
Subsystem: Fatty acid elongation

1. Laminaribiase
   H2O + Laminaribiose => 2 D-Glucose  (cytosol)
   Genes: NZ_CP075979_1_180
2. Laminarinase (extracellular)
   14 H2O + Laminarin (n=30 repeat units, beta -1,3 glc) => 15 Laminaribiose  (extracellular space)
   Genes: NZ_CP075979_1_392
Subsystem: Laminarine Metabolism

1. 5,10-methylenetetrahydrofolate reductase (Ferredoxin) Electron bifurcating
   H+ + 5,10-Methylenetetrahydrofolate + 2 NADH + Ferredoxin (oxidized form 4:2) <=> 5-Methyltetrahydrofolate + 2 NAD+ + Ferredoxin (reduced form 4:2)  (cytosol)
Subsystem: Wood Ljungadhl Pathway

1. NADH dehydrogenase (ubiquinone-8 & 3.5 protons), EC 1.6.5.3
   4.5 H+ [cytosol] + NADH [cytosol] + Ubiquinone-8 [cytosol] => NAD+ [cytosol] + Ubiquinol-8 [cytosol] + 3.5 H+ [extracellular space]
   Genes: NZ_CP075979_1_939
2. Succinyl-coA reductase (NADPH), EC 1.2.1.76
   H+ + NADPH + Succinyl-CoA <=> CoA + NADP+ + Succinic semialdehyde  (cytosol)
   Genes: NZ_CP075979_1_2617
Subsystem: Oxidoreduction of electron transfer metabolites

1. Nicotinate-mononucleotide adenylyltransferase, EC 6.3.5.1
   ATP + Deamino-NAD+ + L-Glutamine + H2O => AMP + L-Glutamate + H+ + NAD+ + Diphosphate  (cytosol)
   Genes: NZ_CP075979_1_1242
2. Purine nucleoside phosphorylase, EC 2.4.2.1
   Phosphate + N Ribosylnicotinamide C11H15N2O5 <=> H+ + Nicotinamide + Alpha-D-Ribose 1-phosphate  (cytosol)
   Genes: NZ_CP075979_1_1564 or NZ_CP075979_1_2674
Subsystem: NAD Metabolism

1. NAPRTase, EC 2.4.2.11
   H+ + Nicotinate + 5-Phospho-alpha-D-ribose 1-diphosphate => Nicotinate D-ribonucleotide + Diphosphate  (cytosol)
   Genes: NZ_CP075979_1_1367
Subsystem: Nicotinate and nicotinamide metabolism

1. Nucleoside-triphosphatase (ATP), EC 3.6.4.9
   ATP + H2O => ADP + H+ + Phosphate  (cytosol)
   Genes: NZ_CP075979_1_1917 or NZ_CP075979_1_2220 or NZ_CP075979_1_2649 or NZ_CP075979_1_276
2. ATP maintenance requirement, EC 3.6.1.15, 3.6.1.3, 3.6.1.5
   ATP + H2O => ADP + H+ + Phosphate  (cytosol)
   Genes: none (spontaneous)
Subsystem: Biomass and maintenance functions

1. Nitrate reductase (ferredoxin)
   2 H+ + Nitrate + Ferredoxin (reduced form 4:2) => H2O + Nitrite + Ferredoxin (oxidized form 4:2)  (cytosol)
   Genes: NZ_CP075979_1_1975 and NZ_CP075979_1_1976 and NZ_CP075979_1_1977
2. Nitrite Reductase (hydroxylamine forming)
   5 H+ + Nitrite + 2 Ferredoxin (reduced form 4:2) => H2O + 2 Ferredoxin (oxidized form 4:2) + Hydroxylamine  (cytosol)
   Genes: NZ_CP075979_1_1602 and NZ_CP075979_1_1603 and NZ_CP075979_1_1604
Subsystem: Nitrate Reduction Pathway

1. Rhamnosyltransferase (LPS O16 antigen biosynthesis)
   DTDP-L-rhamnose + Undecaprenyl diphospho N-acetyl-glucosamine => DTDP + H+ + Rhamanosyl-N-acetylglucosamyl-undecaprenyl diphosphate  (cytosol)
Subsystem: Arabinogalactan biosynthesis

1. Ornithine transport via ABC system, EC 3.6.3.21
   ATP [cytosol] + H2O [cytosol] + Ornithine [extracellular space] => ADP [cytosol] + H+ [cytosol] + Ornithine [cytosol] + Phosphate [cytosol]
   Genes: NZ_CP075979_1_1493
Subsystem: ORN transport

1. Pyruvate dehydrogenase (lipoamide), EC 1.2.4.1
   H+ + Pyruvate + Lipoamide => CO2 + S-Acetyldihydrolipoamide  (cytosol)
   Genes: NZ_CP075979_1_1081
2. Pyruvate dehydrogenase (dihydrolipoamide) reversible, EC 2.3.1.12
   CoA + S-Acetyldihydrolipoamide <=> Acetyl-CoA + Dihydrolipoamide  (cytosol)
Subsystem: Gluconeogenesis

1. Pyruvate dehydrogenase (dihydrolipoamide dehydrogenase) reversible, EC 1.8.1.4
   NAD+ + Dihydrolipoamide => H+ + NADH + Lipoamide  (cytosol)
   Genes: NZ_CP075979_1_1081
Subsystem: TCA cycle

1. Propionyl-CoA carboxylase, EC 6.4.1.3
   ATP + Bicarbonate + Propanoyl-CoA => ADP + H+ + (S)-Methylmalonyl-CoA + Phosphate  (cytosol)
Subsystem: Propanoate metabolism

1. Phosphoribosylpyrophosphate synthetase, EC 2.7.6.1
   ATP + Alpha-D-Ribose 5-phosphate <=> AMP + H+ + 5-Phospho-alpha-D-ribose 1-diphosphate  (cytosol)
   Genes: NZ_CP075979_1_1711 or NZ_CP075979_1_2668
Subsystem: Histidine metabolism

1. Raffinose hydrolyzing enzyme, EC 3.2.1.26
   H2O + Raffinose => D-Fructose + Melibiose  (cytosol)
   Genes: NZ_CP075979_1_1218 or NZ_CP075979_1_1694
Subsystem: Raffinose Metabolism

1. Sulfate adenylyltransferase, EC 2.7.7.4
   ATP + H+ + Sulfate => Adenosine 5'-phosphosulfate + Diphosphate  (cytosol)
   Genes: NZ_CP075979_1_2225
Subsystem: Nucleotides

1. D sorbitol transport in via proton symport
   H+ [extracellular space] + D-Sorbitol [extracellular space] => H+ [cytosol] + D-Sorbitol [cytosol]
   Genes: NZ_CP075979_1_781
Subsystem: Secondary transporters

1. SHCHF2
   Fe2+ + Sirohydrochlorin 2 => 2 H+ + Siroheme  (cytosol)
Subsystem: Cofactor Metabolism

1. Succinate transport via ABC system
   ATP [cytosol] + H2O [cytosol] + Succinate [extracellular space] => ADP [cytosol] + H+ [cytosol] + Phosphate [cytosol] + Succinate [cytosol]
   Genes: NZ_CP075979_1_1455
Subsystem: SUCC transport

1. Hydrogen peroxide reductase (thioredoxin), EC 1.11.1.16
   Hydrogen peroxide + Reduced thioredoxin => 2 H2O + Oxidized thioredoxin  (cytosol)
   Genes: NZ_CP075979_1_1131 or NZ_CP075979_1_295 or NZ_CP075979_1_803 or (NZ_CP075979_1_2537 and NZ_CP075979_1_295) or (NZ_CP075979_1_295 and NZ_CP075979_1_751)
Subsystem: Cofactor and Prosthetic Group Metabolism

1. Thiaminase, EC 3.5.99.2
   H2O + Thiamin => 4-Amino-5-hydroxymethyl-2-methylpyrimidine + 4-Methyl-5-(2-hydroxyethyl)-thiazole + H+  (cytosol)
   Genes: NZ_CP075979_1_2726
Subsystem: Thiamine metabolism

1. Tryptophan transaminase, EC 2.6.1.27
   2-Oxoglutarate + L-Tryptophan <=> L-Glutamate + Indolepyruvate  (cytosol)
   Genes: NZ_CP075979_1_385 or NZ_CP075979_1_721
Subsystem: Tryptophan metabolism

1. UDP-N-acetyl-D-glucosamine 2-epimerase (Hydrolysis), EC 5.1.3.7
   H2O + UDP-N-acetyl-D-glucosamine => N-Acetyl-D-mannosamine + H+ + UDP  (cytosol)
   Genes: NZ_CP075979_1_2382
Subsystem: Aminosugar metabolism